One subsystem of AGORA2 Enterococcus faecalis B4270, a genome-scale metabolic model of Enterococcus faecalis B4270, version 2.01: 16 reactions and 12 genes.

reaction | equation | compartment | EC | gene rule | PMID
Cytosine Deaminase | cytosine + H2O + H+ => Ammonium + uracil | cytosol | 3.5.4.1 | SQG_RS08025 or SQG_RS11645 or SQG_RS07970 or SQG_RS11650 | -
Pyrimidine-Nucleoside Phosphorylase (Uracil) | phosphate + Uridine <=> alpha-D-Ribose 1-phosphate + uracil | cytosol | 2.4.2.2, 2.4.2.3 | SQG_RS04710 | -
pyrimidine nucleoside phosphorylase cytosine | cytosine + alpha-D-Ribose 1-phosphate <=> Cytidine + phosphate | cytosol | 2.4.2.2 | SQG_RS04710 | -
Cytidine Deaminase | Cytidine + H2O + H+ => Ammonium + Uridine | cytosol | 3.5.4.5 | SQG_RS04720 | -
DCMP Deaminase | dCMP + H2O + H+ <=> dUMP + Ammonium | cytosol | 3.5.4.12 | SQG_RS18030 | -
5-Nucleotidase (dUMP) | dUMP + H2O => Deoxyuridine + phosphate | cytosol | 3.1.3.5, 3.1.3.89 | SQG_RS04380 | -
NAD dependent dihydoorotic acid dehydrogenase | (S)-dihydroorotate + NAD+ => H+ + NADH + Orotate | cytosol | - | 1157405.3.1630_11.peg or 1157405.3.1631_10.peg | -
Dihydropyrimidinase (5, 6-Dihydrouracil) | 5,6-dihydrouracil + H2O => N-carbamoyl-beta-alaninate + H+ | cytosol | 3.5.2.2 | SQG_RS18485 | -
Dihydropyrimidinase (Dihydrothymine) | 5,6-dihydrothymine + H2O => 3-Ureidoisobutyrate + H+ | cytosol | 3.5.2.2 | SQG_RS18485 | -
DUTP Diphosphatase | dUTP + H2O => dUMP + H+ + Diphosphate | cytosol | 3.6.1.-, 3.6.1.23, 3.6.1.9 | SQG_RS04275 | -
5-Methylcytosine aminohydrolase | 5-Methylcytosine + H2O + H+ => Ammonium + Thymine | cytosol | 3.5.4.1 | SQG_RS11650 or SQG_RS11645 or SQG_RS07970 or SQG_RS08025 | -
5-Nucleotidase (UMP) | H2O + UMP => phosphate + Uridine | cytosol | 3.1.3.5 | SQG_RS04380 | -
5-Nucleotidase (dCMP) | dCMP + H2O => Deoxycytidine + phosphate | cytosol | 3.1.3.5, 3.1.3.89 | SQG_RS04380 | -
Deoxycytidine Deaminase | Deoxycytidine + H2O + H+ => Deoxyuridine + Ammonium | cytosol | 3.5.4.5 | SQG_RS04720 | -
5-Nucleotidase (CMP) | CMP + H2O => Cytidine + phosphate | cytosol | 3.1.3.5, 3.1.3.91 | SQG_RS04380 | -
5-Nucleotidase (dTMP) | dTMP + H2O => phosphate + Thymidine | cytosol | 3.1.3.35, 3.1.3.5, 3.1.3.89 | SQG_RS04380 | -

Subsystem: Pyrimidine catabolism